One subsystem of ModelinRefCondition_rib_D_c (bgoli/cbmpy-dev), a genome-scale metabolic model of an organism or community that the file does not name: 3 reactions.
The model file names no subsystems; reactions are grouped by the subsystem or pathway that their identifiers have in BiGG, VMH, KEGG or MetaCyc, so a group may be only a fragment of its pathway.

1. acid phosphatase (FMN), EC 3.1.3.102, 3.1.3.2
   H2O + FMN → Phosphate + Riboflavin  (cytosol)

2. GTP cyclohydrolase II
   3 H2O + GTP → 2 H+ + Diphosphate + Formate + 2,5-Diamino-6-hydroxy-4-(5'-phosphoribosylamino)-pyrimidine  (cytosol)

3. diaminohydroxyphosphoribosylaminopyrimidine deaminase
   H+ + H2O + 2,5-Diamino-6-hydroxy-4-(5'-phosphoribosylamino)-pyrimidine → Ammonium + 5-Amino-6-(5'-phosphoribosylamino)uracil  (cytosol)

Subsystem: Riboflavin metabolism